Cardiolipin Biosynthesis CL(16:0/16:0/16:1(11Z)/18:0) (SMP0011556, PW012414)

Organism: Saccharomyces cerevisiae
Category: Metabolic

Description
The biosynthesis of cardiolipin (CL) begins in the endoplasmic reticulum. Glycerone phosphate interacts with an NADPH resulting in the release of NADP and glycerol 3-phosphate. Glycerol 3-phosphate reacts with glycerol-3-phosphate O-acyltransferase resulting in the release of 1-acyl-sn-glycerol 3-phosphate (lysophosphatidic acid or LysoPA). The resulting compound reacts with an acyl-CoA via lysophosphatidate acyltransferase, resulting in the release of a phosphatidic acid (PA or 1,2-diacyl-sn-glycerol 3-phosphate). Phosphatidic acid is transported to the mitochondrial outer membrane. Once in, it gets transported into the mitochondrial inner membrane. The phosphatidic acid reacts with cytidine triphosphate through a phosphatidate cytidyltransferase resulting in the release of a CDP-diacylglycerol (CDP-DG). The resulting compound reacts with a glycerol 3-phosphate through a CDP-diacylglycerol-glycerol-3-phosphate 3-phosphatidyltransferase resulting in the release of cytidine monophosphate and phosphatidylglycerophosphate (PGP). PGP reacts with phosphatidylglycerophosphatase GEP4 resulting in the release of phosphatidylglycerol (PG). PG reacts with a CDP-DG through a cardiolipin synthase resulting in the release of CL and cytidine monophosphate. Cardiolipin remodelling begins with the removal of an acyl chain to form 1-monolysocardiolipin (1-MLCL) via the lipase Cld1p. This is followed by the enzyme Taz1p transferring an acyl chain from a phospholipid (e.g. phosphatidylcholine) to reform cardiolipin.

Reactions
1. Hydrogen Ion + Glycerone phosphate + NADPH => NADP + Glycerol 3-phosphate
2. (2E)-Hexadecenoyl-CoA + Glycerol 3-phosphate => Coenzyme A + 1-palmitoylglycerol 3-phosphate; catalysed by Glycerol-3-phosphate O-acyltransferase (GPT2, SCT1)
3. Palmityl-CoA + 1-palmitoylglycerol 3-phosphate => Coenzyme A + PA(16:0/16:0); catalysed by oleoyl-CoA: lysophosphatidate acyltransferase (LOA1, ALE1, TGL4, SLC1, TGL5)
4. Transport: PA(16:0/16:0) [Mitochondrial Outer Membrane] => PA(16:0/16:0) [Inner Membrane]; transporter: Ups1/Mdm35p heterodimer (UPS1, MDM35)
5. Transport: PA(16:0/16:0) [Endoplasmic Reticulum] => PA(16:0/16:0) [Mitochondrial Outer Membrane]; transporter: ERMES COMPLEX (MMM1, MDM12, MDM10, MDM34)
6. Cytidine triphosphate + Hydrogen Ion + PA(16:0/16:0) => Pyrophosphate + CDP-DG(16:0/16:0); catalysed by Phosphatidate cytidylyltransferase (CDS1, TAM41); EC 2.7.7.41
7. Glycerol 3-phosphate + CDP-DG(16:0/16:0) => Cytidine monophosphate + PGP(16:0/16:0) + Hydrogen Ion; catalysed by CDP-diacylglycerol--glycerol-3-phosphate 3-phosphatidyltransferase (PGS1); EC 2.7.8.5
8. Water + PGP(16:0/16:0) => PG(16:0/16:0) + Phosphate; catalysed by Phosphatidylglycerophosphatase GEP4, mitochondrial (GEP4); EC 3.1.3.27
9. CDP-DG(16:1(11Z)/18:0) + PG(16:0/16:0) => Cytidine monophosphate + CL(16:0/16:0/16:1(11Z)/18:0) + Hydrogen Ion; catalysed by Cardiolipin synthase (CMP-forming) (CRD1); EC 2.7.8.41
10. CL(16:0/16:0/16:1(11Z)/18:0) => CL(16:0/16:0/16:1(11Z)/18:0) (the change is not specified)
11. CL(16:0/16:0/16:1(11Z)/18:0) => 1-MLCL(0:0/16:0/16:0/16:0); catalysed by lipase Cldp1 (CENPK1137D_3078)
12. 1-MLCL(0:0/16:0/16:0/16:0) => 2-MLCL(16:0/16:0/16:0/0:0)
13. 2-MLCL(16:0/16:0/16:0/0:0) => 2-MLCL(16:0/16:0/16:0/0:0) (the change is not specified)
14. 2-MLCL(16:0/16:0/16:0/0:0) => CL(16:0/16:0/16:1(11Z)/18:0); catalysed by transacylase Taz1p (CENPK1137D_1833)

Proteins
Glycerol-3-phosphate O-acyltransferase 2 (GPT2, P36148); Glycerol-3-phosphate O-acyltransferase 1 (SCT1, P32784); acyl-CoA:lyso-phospholipid acyltransferase (ALE1, Q08548); Probable 1-acyl-sn-glycerol-3-phosphate acyltransferase (SLC1, P33333); Lipase 4 (TGL4, P36165); Lysophosphatidic acid:oleoyl-CoA acyltransferase 1 (LOA1, Q06508); Lipase 5 (TGL5, Q12043); CDP-diacylglycerol--glycerol-3-phosphate 3-phosphatidyltransferase (PGS1, P25578); Phosphatidate cytidylyltransferase, mitochondrial (TAM41, P53230); Phosphatidylglycerophosphatase GEP4, mitochondrial (GEP4, P38812); Protein UPS1, mitochondrial (UPS1, Q05776); Mitochondrial distribution and morphology protein 34 (MDM34, P53083); Phosphatidate cytidylyltransferase (CDS1, P38221); Mitochondrial distribution and morphology protein 35 (MDM35, O60200); Maintenance of mitochondrial morphology protein 1 (MMM1, P41800); Mitochondrial distribution and morphology protein 10 (MDM10, P18409); Mitochondrial distribution and morphology protein 12 (MDM12, Q92328); Cardiolipin synthase (CMP-forming) (CRD1, Q07560); lipase Cldp1 (CENPK1137D_3078, N1P9W4); transacylase Taz1p (CENPK1137D_1833, N1NWI7)

Metabolites
(2E)-Hexadecenoyl-CoA; 1-MLCL(0:0/16:0/16:0/16:0); 1-palmitoylglycerol 3-phosphate; 2-MLCL(16:0/16:0/16:0/0:0); CDP-DG(16:0/16:0); CDP-DG(16:1(11Z)/18:0); CL(16:0/16:0/16:1(11Z)/18:0); Coenzyme A; Cytidine monophosphate; Cytidine triphosphate; Glycerol 3-phosphate; Glycerone phosphate; Hydrogen Ion; NADP; NADPH; PA(16:0/16:0); PG(16:0/16:0); PGP(16:0/16:0); Palmityl-CoA; Phosphate; Pyrophosphate; Water